Cardiolipin Biosynthesis CL(20:4(5Z,8Z,11Z,14Z)/16:1(9Z)/20:4(5Z,8Z,11Z,14Z)/22:5(7Z,10Z,13Z,16Z,19Z)) (SMP0072016, PW073032)

Organism: Mus musculus
Category: Metabolic

Summary:
Cardiolipin (CL) is an important component of the inner mitochondrial membrane where it constitutes about 20% of the total lipid composition. It is essential for the optimal function of numerous enzymes that are involved in mitochondrial energy metabolism (Wikipedia). Cardiolipin biosynthesis occurs mainly in the mitochondria, but there also exists an alternative synthesis route for CDP-diacylglycerol that takes place in the endoplasmic reticulum. This second route may supplement this pathway. All membrane-localized enzymes are coloured dark green in the image. First, dihydroxyacetone phosphate (or glycerone phosphate) from glycolysis is used by the cytosolic enzyme glycerol-3-phosphate dehydrogenase [NAD(+)] to synthesize sn-glycerol 3-phosphate. Second, the mitochondrial outer membrane enzyme glycerol-3-phosphate acyltransferase esterifies an acyl-group to the sn-1 position of sn-glycerol 3-phosphate to form 1-acyl-sn-glycerol 3-phosphate (lysophosphatidic acid or LPA). Third, the enzyme 1-acyl-sn-glycerol-3-phosphate acyltransferase converts LPA into phosphatidic acid (PA or 1,2-diacyl-sn-glycerol 3-phosphate) by esterifying an acyl-group to the sn-2 position of the glycerol backbone. PA is then transferred to the inner mitochondrial membrane to continue cardiolipin synthesis. Fourth, magnesium-dependent phosphatidate cytidylyltransferase catalyzes the conversion of PA into CDP-diacylglycerol. Fifth, CDP-diacylglycerol--glycerol-3-phosphate 3-phosphatidyltransferase synthesizes phosphatidylglycerophosphate (PGP). Sixth, phosphatidylglycerophosphatase and protein-tyrosine phosphatase dephosphorylates PGP to form phosphatidylglycerol (PG). Last, cardiolipin synthase catalyzes the synthesis of cardiolipin by transferring a phosphatidyl group from a second CDP-diacylglycerol to PG. It requires a divalent metal cation cofactor.

Proteins:
Glycerol-3-phosphate acyltransferase 1, mitochondrial (Gpam, Q61586); Phosphatidylglycerophosphatase and protein-tyrosine phosphatase 1 (Ptpmt1, Q66GT5); CDP-diacylglycerol--glycerol-3-phosphate 3-phosphatidyltransferase, mitochondrial (Pgs1, Q8BHF7); Phosphatidate cytidylyltransferase 2 (Cds2, Q99L43); 1-acyl-sn-glycerol-3-phosphate acyltransferase epsilon (Agpat5, Q9D1E8); Cardiolipin synthase (CMP-forming) (Crls1, Q80ZM8); Glycerol-3-phosphate dehydrogenase [NAD(+)], cytoplasmic (Gpd1, P13707)

Metabolites:
Arachidonyl-CoA; CDP-DG(20:4(5Z,8Z,11Z,14Z)/16:1(9Z)); CDP-DG(20:4(5Z,8Z,11Z,14Z)/22:5(7Z,10Z,13Z,16Z,19Z)); CL(20:4(5Z,8Z,11Z,14Z)/16:1(9Z)/20:4(5Z,8Z,11Z,14Z)/22:5(7Z,10Z,13Z,16Z,19Z)); Coenzyme A; Cytidine monophosphate; Cytidine triphosphate; Dihydroxyacetone phosphate; Glycerol 3-phosphate; Hydrogen Ion; LPA(20:4(5Z,8Z,11Z,14Z)/0:0); NAD; NADH; PA(20:4(5Z,8Z,11Z,14Z)/16:1(9Z)); PG(20:4(5Z,8Z,11Z,14Z)/16:1(9Z)); PGP(20:4(5Z,8Z,11Z,14Z)/16:1(9Z)); Palmitoleyl-CoA; Phosphate; Pyrophosphate; Water

Reactions and transport:
1. NADH + Dihydroxyacetone phosphate + Hydrogen Ion => NAD + Glycerol 3-phosphate; catalyst: Glycerol-3-phosphate dehydrogenase [NAD(+)], cytoplasmic (Gpd1)
2. Arachidonyl-CoA + Glycerol 3-phosphate => Coenzyme A + LPA(20:4(5Z,8Z,11Z,14Z)/0:0); catalyst: Glycerol-3-phosphate acyltransferase 1, mitochondrial (Gpam)
3. LPA(20:4(5Z,8Z,11Z,14Z)/0:0) + Palmitoleyl-CoA => Coenzyme A + PA(20:4(5Z,8Z,11Z,14Z)/16:1(9Z)); catalyst: 1-acyl-sn-glycerol-3-phosphate acyltransferase epsilon (Agpat5)
4. Transport: PA(20:4(5Z,8Z,11Z,14Z)/16:1(9Z)) [Mitochondrial Outer Membrane] => PA(20:4(5Z,8Z,11Z,14Z)/16:1(9Z)) [Mitochondrial Inner Membrane]
5. Cytidine triphosphate + PA(20:4(5Z,8Z,11Z,14Z)/16:1(9Z)) => Pyrophosphate + CDP-DG(20:4(5Z,8Z,11Z,14Z)/16:1(9Z)); catalyst: Phosphatidate cytidylyltransferase 2 (Cds2); EC 2.7.7.41
6. Glycerol 3-phosphate + CDP-DG(20:4(5Z,8Z,11Z,14Z)/16:1(9Z)) => Cytidine monophosphate + PGP(20:4(5Z,8Z,11Z,14Z)/16:1(9Z)); catalyst: CDP-diacylglycerol--glycerol-3-phosphate 3-phosphatidyltransferase, mitochondrial (Pgs1); EC 2.7.8.5
7. Water + PGP(20:4(5Z,8Z,11Z,14Z)/16:1(9Z)) => PG(20:4(5Z,8Z,11Z,14Z)/16:1(9Z)) + Phosphate; catalyst: Phosphatidylglycerophosphatase and protein-tyrosine phosphatase 1 (Ptpmt1)
8. CDP-DG(20:4(5Z,8Z,11Z,14Z)/22:5(7Z,10Z,13Z,16Z,19Z)) + PG(20:4(5Z,8Z,11Z,14Z)/16:1(9Z)) => Cytidine monophosphate + CL(20:4(5Z,8Z,11Z,14Z)/16:1(9Z)/20:4(5Z,8Z,11Z,14Z)/22:5(7Z,10Z,13Z,16Z,19Z)); catalyst: Cardiolipin synthase (CMP-forming) (Crls1)

Linked pathways:
Glycolysis via Dihydroxyacetone phosphate